One subsystem of output_orthofinder_from_IAI1 (PaulineGHG/aucomana), a genome-scale metabolic model of an organism or community that the file does not name: 3 reactions and 3 genes.

1. quinolinate synthase, L-aspartate oxidase (B protein) subunit
   L-aspartate + dioxygen -> H+ + 2-iminosuccinate + hydrogen peroxide  (cytosol)
   Genes: LF82_1433

2. quinolinate synthase, subunit A
   2-iminosuccinate + glycerone phosphate -> quinolinate + 2 H2O + phosphate  (cytosol)
   Genes: LF82_1432

3. quinolinate phosphoribosyltransferase
   5-phospho-α-D-ribose 1-diphosphate + quinolinate + 2 H+ -> CO2 + β-nicotinate D-ribonucleotide + diphosphate  (cytosol)
   Genes: LF82_1434

Genes: LF82_1433, LF82_1432, LF82_1434

Subsystem: nicotine biosynthesis